A KEGG organism pathway
Organism: Serratia plymuthica S13 (Prokaryotes > Bacteria > Enterobacteria > Serratia)
The steps and any description are KEGG's general ones. This genome's genes are matched to them by orthology.

[Genes]
M621_00585: UDP-phosphate alpha-N-acetylglucosaminyl 1-phosphate transferase [K02851; EC 2.7.8.33, 2.7.8.35]
M621_14815: UDP-phosphate alpha-N-acetylglucosaminyl 1-phosphate transferase [K02851; EC 2.7.8.33, 2.7.8.35]
M621_00640: UDP-N-acetyl-D-mannosaminuronic acid transferase [K02852; EC 2.4.1.180]
M621_00630: 4-alpha-L-fucosyltransferase [K12582; EC 2.4.1.325]
M621_12800: serine acetyltransferase [K00640; EC 2.3.1.30]
cysE (M621_25075): serine acetyltransferase [K00640; EC 2.3.1.30]

This pathway is Exopolysaccharide biosynthesis - Serratia plymuthica S13.
KEGG pathway sry00543
Class: Metabolism > Glycan biosynthesis and metabolism
